Organism: Homo sapiens
Category: Metabolic

## Summary
A triglyceride (TG, triacylglycerol, TAG, or triacylglyceride) is an ester derived from glycerol and three fatty acids. Triglycerides are the main constituents of body fat in humans and other animals, as well as vegetable fat. They are also present in the blood to enable the bidirectional transference of adipose fat and blood glucose from the liver, and are a major component of human skin oils. (Wikipedia) De novo biosynthesis of triglycerides is also known as the phosphatidic acid pathway, and it is mainly associated with the liver and adipose tissue. All membrane-localized enzymes are coloured dark green in the image. First, dihydroxyacetone phosphate (or glycerone phosphate) from glycolysis is used by the cytosolic enzyme glycerol-3-phosphate dehydrogenase [NAD(+)] to synthesize sn-glycerol 3-phosphate. Second, the mitochondrial outer membrane enzyme glycerol-3-phosphate acyltransferase esterifies an acyl-group to the sn-1 position of sn-glycerol 3-phosphate to form 1-acyl-sn-glycerol 3-phosphate (lysophosphatidic acid or LPA). The next three steps are localized to the endoplasmic reticulum membrane. The enzyme 1-acyl-sn-glycerol-3-phosphate acyltransferase converts LPA into phosphatidic acid (1,2-diacyl-sn-glycerol 3-phosphate) by esterifying an acyl-group to the sn-2 position of the glycerol backbone. Next, magnesium-dependent phosphatidate phosphatase catalyzes the conversion of phosphatidic acid into diacylglycerol. Last, the enzyme diacylglycerol O-acyltransferase synthesizes triacylglycerol from diacylglycerol and a fatty acyl-CoA.

## Reactions
1. NADH + Dihydroxyacetone phosphate + Hydrogen Ion => NAD + Glycerol 3-phosphate; catalyst: Glycerol-3-phosphate dehydrogenase [NAD(+)], cytoplasmic (GPD1)
2. Meadoyl-CoA + Glycerol 3-phosphate => Coenzyme A + LPA(20:3(5Z,8Z,11Z)/0:0); catalyst: Glycerol-3-phosphate acyltransferase 1, mitochondrial (GPAM)
3. LPA(20:3(5Z,8Z,11Z)/0:0) + Erucoyl-CoA => Coenzyme A + PA(20:3(5Z,8Z,11Z)/22:1(13Z)); catalyst: 1-acyl-sn-glycerol-3-phosphate acyltransferase alpha (AGPAT1)
4. Water + PA(20:3(5Z,8Z,11Z)/22:1(13Z)) => Phosphate + DG(20:3(5Z,8Z,11Z)/22:1(13Z)/0:0); catalyst: Phosphatidate phosphatase LPIN1 (LPIN1)
5. gamma-Linolenoyl-CoA + DG(20:3(5Z,8Z,11Z)/22:1(13Z)/0:0) => TG(20:3(5Z,8Z,11Z)/22:1(13Z)/18:3(6Z,9Z,12Z)) + Coenzyme A; catalyst: Diacylglycerol O-acyltransferase 1 (DGAT1)

## Linked pathways
Glycolysis via Dihydroxyacetone phosphate

## Proteins
Glycerol-3-phosphate acyltransferase 1, mitochondrial (GPAM, Q9HCL2); Glycerol-3-phosphate dehydrogenase [NAD(+)], cytoplasmic (GPD1, P21695); 1-acyl-sn-glycerol-3-phosphate acyltransferase alpha (AGPAT1, Q99943); Diacylglycerol O-acyltransferase 1 (DGAT1, O75907); Phosphatidate phosphatase LPIN1 (LPIN1, Q14693)

## Metabolites
Coenzyme A; DG(20:3(5Z,8Z,11Z)/22:1(13Z)/0:0); Dihydroxyacetone phosphate; Erucoyl-CoA; Glycerol 3-phosphate; Hydrogen Ion; LPA(20:3(5Z,8Z,11Z)/0:0); Meadoyl-CoA; NAD; NADH; PA(20:3(5Z,8Z,11Z)/22:1(13Z)); Phosphate; TG(20:3(5Z,8Z,11Z)/22:1(13Z)/18:3(6Z,9Z,12Z)); Water; gamma-Linolenoyl-CoA

## References
PMID 18238778, PMID 21873652, PMID 16214399, PMID 8944226, PMID 24549054, PMID 7772607, PMID 14702039, PMID 17974005

Pathway: De Novo Triacylglycerol Biosynthesis TG(20:3(5Z,8Z,11Z)/22:1(13Z)/18:3(6Z,9Z,12Z)) (SMP0023193, PW024068)